Pathway: Mismatch repair - Shigella flexneri 2002017 (serotype Fxv)
KEGG pathway sfe03430
Organism: Shigella flexneri 2002017 (serotype Fxv) (Prokaryotes > Bacteria > Enterobacteria > Shigella)
Derived from the reference map by orthology, which does not show that the pathway is active here.
Class: Genetic Information Processing > Replication and repair

[Genes]
  mutS (SFxv_3018): DNA mismatch repair protein mutS [K03555]
  mutL (SFxv_4714): DNA mismatch repair protein mutL [K03572]
  mutH (SFxv_3116): DNA mismatch repair protein mutH [K03573]
  uvrD (SFxv_4238): DNA-dependent ATPase I and helicase II [K03657; EC 5.6.2.4]
  sbcB (SFxv_2306): deoxyribophosphodiesterase [K01141; EC 3.1.11.1]
  xseA (SFxv_2810): Exodeoxyribonuclease 7 large subunit [K03601; EC 3.1.11.6]
  xseB (SFxv_0399): Exodeoxyribonuclease 7 small subunit [K03602; EC 3.1.11.6]
  exoX (SFxv_2078): Exodeoxyribonuclease 10 [K10857; EC 3.1.11.-]
  recJ (SFxv_3157): SsDNA exonuclease [K07462; EC 3.1.-.-]
  dnaE (SFxv_0184): DNA polymerase III, alpha subunit [K02337; EC 2.7.7.7]
  dnaN (SFxv_4091): DNA polymerase III, beta-subunit [K02338; EC 2.7.7.7]
  dnaX (SFxv_0460): DNA polymerase III, tau and gamma subunits [K02343; EC 2.7.7.7]
  holA (SFxv_0708): DNA polymerase III, delta subunit [K02340; EC 2.7.7.7]
  holB (SFxv_1255): DNA polymerase III delta prime subunit [K02341; EC 2.7.7.7]
  dnaQ (SFxv_0212): DNA polymerase III, epsilon subunit [K02342; EC 2.7.7.7]
  holE (SFxv_2076): DNA polymerase III subunit theta [K02345; EC 2.7.7.7]
  holC (SFxv_4613): DNA polymerase III, chi subunit [K02339; EC 2.7.7.7]
  holD (SFxv_4796): DNA polymerase III, psi subunit [K02344; EC 2.7.7.7]
  ligA (SFxv_2715): DNA ligase, NAD-dependent [K01972; EC 6.5.1.2]
  ligB (SFxv_4015): DNA ligase B [K01972; EC 6.5.1.2]
  dam (SFxv_3716): DNA adenine methylase [K06223; EC 2.1.1.72]
